Valine, leucine, and isoleucine metabolism in Clostridium spiroforme DSM 1552
Subsystem of EMBL GEMs Clostridium spiroforme DSM 1552, a genome-scale metabolic model of Clostridium spiroforme DSM 1552. It holds 16 reactions and 11 genes.
The model file names no subsystems; reactions are grouped by the subsystem or pathway that their identifiers have in BiGG, VMH, KEGG or MetaCyc, so a group may be only a fragment of its pathway.

reaction | equation | compartment | EC | gene rule | PMID
ACLS: Acetolactate synthase | H+ + 2 Pyruvate => (S)-2-Acetolactate + CO2 | cytosol | 2.2.1.6 | ilvB or (ilvN and ilvB) | -
KARA1: Ketol-acid reductoisomerase (2,3-dihydroxy-3-methylbutanoate) | (R)-2,3-Dihydroxy-3-methylbutanoate + NADP+ <=> (S)-2-Acetolactate + H+ + NADPH | cytosol | 1.1.1.86 | ilvC | -
DHAD1: Dihydroxy-acid dehydratase (2,3-dihydroxy-3-methylbutanoate) | (R)-2,3-Dihydroxy-3-methylbutanoate => 3-Methyl-2-oxobutanoate + H2O | cytosol | 4.2.1.9 | ilvD | -
IPPS: 2-isopropylmalate synthase | 3-Methyl-2-oxobutanoate + Acetyl-CoA + H2O => 3-Carboxy-3-hydroxy-4-methylpentanoate + CoA + H+ | cytosol | 2.3.3.13 | leuA | -
IPPMIb: 2-isopropylmalate hydratase | 2-Isopropylmaleate + H2O <=> 3-Carboxy-3-hydroxy-4-methylpentanoate | cytosol | 4.2.1.33 | leuC and leuD | -
VALTA: Valine transaminase | 2-Oxoglutarate + L-Valine <=> 3-Methyl-2-oxobutanoate + L-Glutamate | cytosol | 2.6.1.6 | NQ543_RS05455 | -
ILETA: Isoleucine transaminase | 2-Oxoglutarate + L-Isoleucine <=> (S)-3-Methyl-2-oxopentanoate + L-Glutamate | cytosol | 2.6.1.42 | NQ543_RS05455 | -
LEUTA: Leucine transaminase | 2-Oxoglutarate + L-Leucine <=> 4-Methyl-2-oxopentanoate + L-Glutamate | cytosol | 2.6.1.67 | NQ543_RS05455 | -
LLEUDr: L leucine dehydrogenase | H2O + L-Leucine + NAD+ <=> 4-Methyl-2-oxopentanoate + H+ + NADH + Ammonium | cytosol | 1.4.1.9 | - | -
IPMD: 3-isopropylmalate dehydrogenase | 3-Carboxy-2-hydroxy-4-methylpentanoate + NAD+ => 3-Carboxy-4-methyl-2-oxopentanoate + H+ + NADH | cytosol | 1.1.1.85 | leuB | -
OMCDC: 2-Oxo-4-methyl-3-carboxypentanoate decarboxylation | 3-Carboxy-4-methyl-2-oxopentanoate + H+ => 4-Methyl-2-oxopentanoate + CO2 | cytosol | 1.1.1.85 | none (spontaneous) | -
IPPMIa: 3-isopropylmalate dehydratase | 3-Carboxy-2-hydroxy-4-methylpentanoate <=> 2-Isopropylmaleate + H2O | cytosol | 4.2.1.33 | leuC and leuD | -
THRD_L: L-threonine deaminase | L-Threonine => 2-Oxobutanoate + Ammonium | cytosol | 4.3.1.19 | NQ543_RS07330 or ilvA | -
ACHBS: 2-aceto-2-hydroxybutanoate synthase | 2-Oxobutanoate + H+ + Pyruvate => (S)-2-Aceto-2-hydroxybutanoate + CO2 | cytosol | 2.2.1.6 | ilvN and ilvB | -
KARA2: Ketol-acid reductoisomerase (2-Acetolactate) | (S)-2-Aceto-2-hydroxybutanoate + H+ + NADPH <=> (R)-2,3-Dihydroxy-3-methylpentanoate + NADP+ | cytosol | 1.1.1.86 | ilvC | -
DHAD2: Dihydroxy-acid dehydratase (2,3-dihydroxy-3-methylpentanoate) | (R)-2,3-Dihydroxy-3-methylpentanoate => (S)-3-Methyl-2-oxopentanoate + H2O | cytosol | 4.2.1.9 | ilvD | -